output_orthofinder_from_sf301 (PaulineGHG/aucomana): inosine-5'-phosphate biosynthesis III
Organism: an organism or community that the file does not name
3 reactions and 3 genes.

1. adenylosuccinate lyase
   5'-phosphoribosyl-4-(N-succinocarboxamide)-5-aminoimidazole <=> 5-amino-1-(5-phospho-D-ribosyl)imidazole-4-carboxamide + fumarate  (cytosol)
   Genes: EcHS_A1251

2. phosphoribosylaminoimidazole carboxylase; AIR carboxylase, CO(2)-fixing subunit
   5-amino-1-(5-phospho-β-D-ribosyl)imidazole + ATP + hydrogencarbonate => 2 H+ + N5-carboxyaminoimidazole ribonucleotide + ADP + phosphate  (cytosol)
   Genes: EcHS_A0597

3. phosphoribosylaminoimidazole carboxylase; AIR carboxylase, catalytic subunit
   N5-carboxyaminoimidazole ribonucleotide => 5-amino-1-(5-phospho-D-ribosyl)imidazole-4-carboxylate  (cytosol)
   Genes: EcHS_A0598